iMK_draft05 (jdtibochab/sensitivityAnalysis): Fatty acid degradation, peroxisome
Organism: an organism or community that the file does not name
135 reactions and 36 genes.
The model file names no subsystems; reactions are grouped by the subsystem or pathway that their identifiers have in BiGG, VMH, KEGG or MetaCyc, so a group may be only a fragment of its pathway.

reaction | equation | compartment | EC | gene rule | PMID
FACOAL_C200_x: Long chain acyl-CoA synthetase (20:0) | ATP C10H12N5O13P3 + Arachidic acid + CoA => AMP C10H12N5O7P + Arachidyl coenzyme A + Diphosphate | peroxisome/glyoxysome | - | CylT008045-RA or CylT029611-RA | -
FACOAL_C204_x: Long chain acyl-CoA synthetase (20:4(5Z,8Z,11Z,14Z)) | ATP C10H12N5O13P3 + Arachidonic acid + CoA => AMP C10H12N5O7P + C20:4-CoA + Diphosphate | peroxisome/glyoxysome | - | CylT008045-RA or CylT029611-RA | -
FACOAL_C205_x: Long chain acyl-CoA synthetase (20:5(5Z,8Z,11Z,14Z,17Z)) | ATP C10H12N5O13P3 + CoA + Timnodonic acid C20:5, n-3 => AMP C10H12N5O7P + Diphosphate + Timnodonyl coenzyme A | peroxisome/glyoxysome | - | CylT008045-RA or CylT029611-RA | -
FACOAL_C220_x: Long chain acyl-CoA synthetase (22:0) | ATP C10H12N5O13P3 + CoA + Docosanoate (C22:0) => AMP C10H12N5O7P + Diphosphate + Docosanoyl-CoA | peroxisome/glyoxysome | - | CylT008045-RA or CylT029611-RA | -
FACOAL_C226_x: Long chain acyl-CoA synthetase (22:6(4Z,7Z,10Z,13Z,16Z,19Z)) | ATP C10H12N5O13P3 + Cervonic acid, C22:6 n-3 + CoA => AMP C10H12N5O7P + Cervonyl coenzyme A + Diphosphate | peroxisome/glyoxysome | - | CylT008045-RA or CylT029611-RA | -
FACOAL_C240_x: Long chain acyl-CoA synthetase (24:0) | ATP C10H12N5O13P3 + CoA + Lignoceric acid => AMP C10H12N5O7P + Diphosphate + Lignocericyl coenzyme A | peroxisome/glyoxysome | - | CylT008045-RA or CylT029611-RA | -
CSNATp: Carnitine O acetyltransferase  reverse direction  peroxisomal | Acetyl-CoA + L-Carnitine => CoA + O Acetylcarnitine C9H17NO4 | peroxisome/glyoxysome | 2.3.1.7 | CylT008413-RA or CylT010513-RA or CylT024960-RA | -
CATCOC_x: Carnitine acyltransferase (Octanoyl-CoA) | L-Carnitine + Octanoyl-CoA (n-C8:0CoA) => CoA + L-octanoylcarnitine | peroxisome/glyoxysome | - | CylT008413-RA or CylT010513-RA or CylT024960-RA | -
CATC5ZOC_x: Carnitine acyltransferase (5Z-octenoyl-CoA) | (5Z)-octenoyl-CoA + L-Carnitine => (5Z)-octenoyl-l-carnitine + CoA | peroxisome/glyoxysome | - | CylT008413-RA or CylT010513-RA or CylT024960-RA | -
ACOADH180_m: Acyl-CoA dehydrogenase (18:0) | FAD + Octadecanoyl-coa => FADH2 + Trans-Octadec-2-enoyl-CoA | mitochondria | - | CylT000675-RA or CylT004272-RA or CylT004328-RA or CylT007523-RA or CylT010129-RA | -
ECH181_2E_m: Enoyl-CoA hydratase (18:1)(2E) | H2O + Trans-Octadec-2-enoyl-CoA => (S)-3-Hydroxyoctadecanoyl-CoA | mitochondria | - | CylT003241-RA or CylT004941-RA or CylT007175-RA or CylT011443-RA or CylT013042-RA or CylT019833-RA or CylT030153-RA | -
ECOAH7m: Enoyl-CoA hydratase (C16:0) | H2O + Trans-Hexadec-2-enoyl-CoA => (S)-3-Hydroxyhexadecanoyl-CoA | mitochondria | 4.2.1.17, 4.2.1.74 | CylT003241-RA or CylT004941-RA or CylT007175-RA or CylT011443-RA or CylT013042-RA or CylT019833-RA or CylT030153-RA | -
HACD7m: 3-hydroxyacyl-CoA dehydrogenase (C16:0) | (S)-3-Hydroxyhexadecanoyl-CoA + NAD+ => 3-Oxohexadecanoyl-CoA + H+ + NADH | mitochondria | 1.1.1.211, 1.1.1.35 | CylT001314-RA | -
HACD7m_EXP_2: 3-hydroxyacyl-CoA dehydrogenase (C16:0) | 3-Oxohexadecanoyl-CoA + H+ + NADH => (S)-3-Hydroxyhexadecanoyl-CoA + NAD+ | mitochondria | 1.1.1.211, 1.1.1.35 | CylT003241-RA or CylT007607-RA or CylT007777-RA or CylT010871-RA or CylT013040-RA | -
ACOADH140_m: Acyl-CoA dehydrogenase (14:0) | FAD + Tetradecanoyl-CoA (n-C14:0CoA) => FADH2 + Trans-Tetradec-2-enoyl-CoA | mitochondria | - | CylT000675-RA or CylT004272-RA or CylT004328-RA or CylT007523-RA or CylT010129-RA | -
ECOAH6m: Enoyl-CoA hydratase (C14:0) | H2O + Trans-Tetradec-2-enoyl-CoA => (S)-3-Hydroxytetradecanoyl-CoA | mitochondria | 4.2.1.17, 4.2.1.74 | CylT003241-RA or CylT004941-RA or CylT007175-RA or CylT011443-RA or CylT013042-RA or CylT019833-RA or CylT030153-RA | -
HACD6m: 3-hydroxyacyl-CoA dehydrogenase (C14:0) | (S)-3-Hydroxytetradecanoyl-CoA + NAD+ => 3-Oxotetradecanoyl-CoA + H+ + NADH | mitochondria | 1.1.1.211, 1.1.1.35 | CylT001314-RA | -
HACD6m_EXP_2: 3-hydroxyacyl-CoA dehydrogenase (C14:0) | 3-Oxotetradecanoyl-CoA + H+ + NADH => (S)-3-Hydroxytetradecanoyl-CoA + NAD+ | mitochondria | 1.1.1.211, 1.1.1.35 | CylT003241-RA or CylT007607-RA or CylT007777-RA or CylT010871-RA or CylT013040-RA | -
ECOAH5m: Enoyl-CoA hydratase (C12:0) | H2O + Trans-Dodec-2-enoyl-CoA => (S)-3-Hydroxydodecanoyl-CoA | mitochondria | 4.2.1.17, 4.2.1.74 | CylT003241-RA or CylT004941-RA or CylT007175-RA or CylT011443-RA or CylT013042-RA or CylT019833-RA or CylT030153-RA | -
HACD5m: 3-hydroxyacyl-CoA dehydrogenase (C12:0) | (S)-3-Hydroxydodecanoyl-CoA + NAD+ => 3-Oxododecanoyl-CoA + H+ + NADH | mitochondria | 1.1.1.211, 1.1.1.35 | CylT001314-RA | -
HACD5m_EXP_2: 3-hydroxyacyl-CoA dehydrogenase (C12:0) | 3-Oxododecanoyl-CoA + H+ + NADH => (S)-3-Hydroxydodecanoyl-CoA + NAD+ | mitochondria | 1.1.1.211, 1.1.1.35 | CylT003241-RA or CylT007607-RA or CylT007777-RA or CylT010871-RA or CylT013040-RA | -
ACOADH80_m: Acyl-CoA dehydrogenase (8:0) | FAD + Octanoyl-CoA (n-C8:0CoA) => FADH2 + Trans-Oct-2-enoyl-CoA | mitochondria | - | CylT000675-RA or CylT004272-RA or CylT004328-RA or CylT007523-RA or CylT010129-RA | -
ECOAH3m: Enoyl-CoA hydratase (C8:0) | H2O + Trans-Oct-2-enoyl-CoA => (S)-3-Hydroxyoctanoyl-CoA | mitochondria | 4.2.1.17, 4.2.1.74 | CylT003241-RA or CylT004941-RA or CylT007175-RA or CylT011443-RA or CylT013042-RA or CylT019833-RA or CylT030153-RA | -
HACD3m: 3-hydroxyacyl-CoA dehydrogenase (C8:0) | (S)-3-Hydroxyoctanoyl-CoA + NAD+ => 3-Oxooctanoyl-CoA + H+ + NADH | mitochondria | 1.1.1.211, 1.1.1.35 | CylT001314-RA | -
HACD3m_EXP_2: 3-hydroxyacyl-CoA dehydrogenase (C8:0) | 3-Oxooctanoyl-CoA + H+ + NADH => (S)-3-Hydroxyoctanoyl-CoA + NAD+ | mitochondria | 1.1.1.211, 1.1.1.35 | CylT003241-RA or CylT007607-RA or CylT007777-RA or CylT010871-RA or CylT013040-RA | -
KAT81_3OXO5Z_m: Beta-ketoacyl CoA thiolase (8:1 3-oxo-(5Z)) | 3-oxo-(5Z)-octenoyl-CoA + CoA => (3Z)-hexenoyl-CoA + Acetyl-CoA | mitochondria | - | CylT004197-RA or CylT004305-RA or CylT007182-RA or CylT007773-RA or CylT011350-RA or CylT011599-RA or CylT011950-RA or CylT013375-RA or CylT016811-RA | -
ACACT7m: Acetyl-CoA C-acyltransferase (C16:0) | Acetyl-CoA + Tetradecanoyl-CoA (n-C14:0CoA) => 3-Oxohexadecanoyl-CoA + CoA | mitochondria | 2.3.1.155, 2.3.1.16, 2.3.1.9 | CylT004197-RA or CylT004305-RA or CylT007182-RA or CylT007773-RA or CylT011350-RA or CylT011599-RA or CylT011950-RA or CylT013375-RA or CylT016811-RA | -
ACACT6m: Acetyl-CoA C-acyltransferase (C14:0) | Acetyl-CoA + Dodecanoyl-CoA (n-C12:0CoA) => 3-Oxotetradecanoyl-CoA + CoA | mitochondria | 2.3.1.16, 2.3.1.9 | CylT004197-RA or CylT004305-RA or CylT007182-RA or CylT007773-RA or CylT011350-RA or CylT011599-RA or CylT011950-RA or CylT013375-RA or CylT016811-RA | -
ACACT5m: Acetyl-CoA C-acyltransferase (C12:0) | Acetyl-CoA + Decanoyl-CoA (n-C10:0CoA) => 3-Oxododecanoyl-CoA + CoA | mitochondria | 2.3.1.9 | CylT004197-RA or CylT004305-RA or CylT007182-RA or CylT007773-RA or CylT011350-RA or CylT011599-RA or CylT011950-RA or CylT013375-RA or CylT016811-RA | -
ACACT4m: Acetyl-CoA C-acyltransferase (C10:0) | Acetyl-CoA + Octanoyl-CoA (n-C8:0CoA) => 3-Oxodecanoyl-CoA + CoA | mitochondria | 2.3.1.16, 2.3.1.9 | CylT004197-RA or CylT004305-RA or CylT007182-RA or CylT007773-RA or CylT011350-RA or CylT011599-RA or CylT011950-RA or CylT013375-RA or CylT016811-RA | -
HACD4m_EXP_2: 3-hydroxyacyl-CoA dehydrogenase (C10:0) | 3-Oxodecanoyl-CoA + H+ + NADH => (S)-3-Hydroxydecanoyl-CoA + NAD+ | mitochondria | 1.1.1.211, 1.1.1.35 | CylT003241-RA or CylT007607-RA or CylT007777-RA or CylT010871-RA or CylT013040-RA | -
HACD4m: 3-hydroxyacyl-CoA dehydrogenase (C10:0) | (S)-3-Hydroxydecanoyl-CoA + NAD+ => 3-Oxodecanoyl-CoA + H+ + NADH | mitochondria | 1.1.1.211, 1.1.1.35 | CylT001314-RA | -
ACACT3m: Acetyl-CoA C-acyltransferase (C8:0) | Acetyl-CoA + Hexanoyl-CoA (n-C6:0CoA) => 3-Oxooctanoyl-CoA + CoA | mitochondria | 2.3.1.9 | CylT004197-RA or CylT004305-RA or CylT007182-RA or CylT007773-RA or CylT011350-RA or CylT011599-RA or CylT011950-RA or CylT013375-RA or CylT016811-RA | -
ACACT2m: Acetyl-CoA C-acyltransferase (C6:0) | Acetyl-CoA + Butanoyl-CoA => 3-Oxohexanoyl-CoA + CoA | mitochondria | 2.3.1.16, 2.3.1.9 | CylT004197-RA or CylT004305-RA or CylT007182-RA or CylT007773-RA or CylT011350-RA or CylT011599-RA or CylT011950-RA or CylT013375-RA or CylT016811-RA | -
HACD2m_EXP_2: 3-hydroxyacyl-CoA dehydrogenase (C6:0) | 3-Oxohexanoyl-CoA + H+ + NADH => (S)-3-Hydroxyhexanoyl-CoA + NAD+ | mitochondria | 1.1.1.211, 1.1.1.35 | CylT003241-RA or CylT007607-RA or CylT007777-RA or CylT010871-RA or CylT013040-RA | -
HACD2m: 3-hydroxyacyl-CoA dehydrogenase (C6:0) | (S)-3-Hydroxyhexanoyl-CoA + NAD+ => 3-Oxohexanoyl-CoA + H+ + NADH | mitochondria | 1.1.1.211, 1.1.1.35 | CylT001314-RA | -
ECOAI61_3Z_m: Delta-3(Z)-Delta-2(E)-enoyl-CoA isomerase (6:1(3Z)) | (3Z)-hexenoyl-CoA => Trans-Hex-2-enoyl-CoA | mitochondria | - | CylT001499-RA | -
ECOAH2m: Enoyl-CoA hydratase (C6:0) | H2O + Trans-Hex-2-enoyl-CoA => (S)-3-Hydroxyhexanoyl-CoA | mitochondria | 4.2.1.17, 4.2.1.74 | CylT003241-RA or CylT004941-RA or CylT007175-RA or CylT011443-RA or CylT013042-RA or CylT019833-RA or CylT030153-RA | -
ACOADH181_9Z_m: Acyl-CoA dehydrogenase (18:1(9Z)) | FAD + Octadecenoyl-CoA (n-C18:1CoA) => (2E,9Z)-octadecadienoyl-CoA + FADH2 | mitochondria | - | CylT000675-RA or CylT004272-RA or CylT004328-RA or CylT007523-RA or CylT010129-RA | -
ECH182_2E9Z_m: Enoyl-CoA hydratase (18:2(2E,9Z)) | (2E,9Z)-octadecadienoyl-CoA + H2O => 3-hydroxy-(9Z)-octadecenoyl-CoA | mitochondria | - | CylT003241-RA or CylT004941-RA or CylT007175-RA or CylT011443-RA or CylT013042-RA or CylT019833-RA or CylT030153-RA | -
KAT181_3OXO9Z_m: Beta-ketoacyl CoA thiolase (18:1 3-oxo-(9Z)) | 3-oxo-(9Z)-octadecenoyl-CoA + CoA => (7Z)-hexadecenoyl-CoA + Acetyl-CoA | mitochondria | - | CylT004197-RA or CylT004305-RA or CylT007182-RA or CylT007773-RA or CylT011350-RA or CylT011599-RA or CylT011950-RA or CylT013375-RA or CylT016811-RA | -
ACOADH161_7Z_m: Acyl-CoA dehydrogenase (16:1(7Z)) | (7Z)-hexadecenoyl-CoA + FAD => (2E,7Z)-hexadecadienoyl-CoA + FADH2 | mitochondria | - | CylT000675-RA or CylT004272-RA or CylT004328-RA or CylT007523-RA or CylT010129-RA | -
ECH162_2E7Z_m: Enoyl-CoA hydratase (16:2(2E,7Z)) | (2E,7Z)-hexadecadienoyl-CoA + H2O => 3-hydroxy-(7Z)-hexadecenoyl-CoA | mitochondria | - | CylT003241-RA or CylT004941-RA or CylT007175-RA or CylT011443-RA or CylT013042-RA or CylT019833-RA or CylT030153-RA | -
KAT161_3OXO7Z_m: Beta-ketoacyl CoA thiolase (16:1 3-oxo-(7Z)) | 3-oxo-(7Z)-hexadecenoyl-CoA + CoA => (5Z)-tetradecenoyl-CoA + Acetyl-CoA | mitochondria | - | CylT004197-RA or CylT004305-RA or CylT007182-RA or CylT007773-RA or CylT011350-RA or CylT011599-RA or CylT011950-RA or CylT013375-RA or CylT016811-RA | -
ACOADH141_5Z_m: Acyl-CoA dehydrogenase (14:1(5Z)) | (5Z)-tetradecenoyl-CoA + FAD => (2E,5Z)-tetradecadienoyl-CoA + FADH2 | mitochondria | - | CylT000675-RA or CylT004272-RA or CylT004328-RA or CylT007523-RA or CylT010129-RA | -
ECH142_2E5Z_m: Enoyl-CoA hydratase (14:2(2E,5Z)) | (2E,5Z)-tetradecadienoyl-CoA + H2O => 3-hydroxy-(5Z)-tetradecenoyl-CoA | mitochondria | - | CylT003241-RA or CylT004941-RA or CylT007175-RA or CylT011443-RA or CylT013042-RA or CylT019833-RA or CylT030153-RA | -
KAT141_3OXO5Z_m: Beta-ketoacyl CoA thiolase (14:1 3-oxo-(5Z)) | 3-oxo-(5Z)-tetradecenoyl-CoA + CoA => 3-dodecenoyl CoA + Acetyl-CoA | mitochondria | - | CylT004197-RA or CylT004305-RA or CylT007182-RA or CylT007773-RA or CylT011350-RA or CylT011599-RA or CylT011950-RA or CylT013375-RA or CylT016811-RA | -
DCIm: Dodecenoyl-Coenzyme A delta isomerase | Trans-Dodec-2-enoyl-CoA => 3-dodecenoyl CoA | mitochondria | - | CylT001499-RA | -
ACOADH182_9Z12Z_m: Acyl-CoA dehydrogenase (18:2(9Z,12Z)) | FAD + Linoleic coenzyme A => (2E,9Z,12Z)-octadecatrienoyl-CoA + FADH2 | mitochondria | - | CylT000675-RA or CylT004272-RA or CylT004328-RA or CylT007523-RA or CylT010129-RA | -
ECH183_2E9Z12Z_m: Enoyl-CoA hydratase (18:3(2E,9Z,12Z)) | (2E,9Z,12Z)-octadecatrienoyl-CoA + H2O => 3-hydroxy-(9Z,12Z)-octadecadienoyl-CoA | mitochondria | - | CylT003241-RA or CylT004941-RA or CylT007175-RA or CylT011443-RA or CylT013042-RA or CylT019833-RA or CylT030153-RA | -
KAT182_3OXO9Z12Z_m: Beta-ketoacyl CoA thiolase (18:2 3-oxo-(9Z,12Z)) | 3-oxo-(9Z,12Z)-octadecadienoyl-CoA + CoA => (7Z,10Z)-hexadecadienoyl-CoA + Acetyl-CoA | mitochondria | - | CylT004197-RA or CylT004305-RA or CylT007182-RA or CylT007773-RA or CylT011350-RA or CylT011599-RA or CylT011950-RA or CylT013375-RA or CylT016811-RA | -
ACOADH162_7Z10Z_m: Acyl-CoA dehydrogenase (16:2(7Z,10Z)) | (7Z,10Z)-hexadecadienoyl-CoA + FAD => (2E,7Z,10Z)-hexadecatrienoyl-CoA + FADH2 | mitochondria | - | CylT000675-RA or CylT004272-RA or CylT004328-RA or CylT007523-RA or CylT010129-RA | -
ECH163_2E7Z10Z_m: Enoyl-CoA hydratase (16:3(2E,7Z,10Z)) | (2E,7Z,10Z)-hexadecatrienoyl-CoA + H2O => 3-hydroxy-(7Z,10Z)-hexadecadienoyl-CoA | mitochondria | - | CylT003241-RA or CylT004941-RA or CylT007175-RA or CylT011443-RA or CylT013042-RA or CylT019833-RA or CylT030153-RA | -
KAT162_3OXO7Z10Z_m: Beta-ketoacyl CoA thiolase (16:2 3-oxo-(7Z,10Z)) | 3-oxo-(7Z,10Z)-hexadecadienoyl-CoA + CoA => (5Z,8Z)-tetradecadienoyl-CoA + Acetyl-CoA | mitochondria | - | CylT004197-RA or CylT004305-RA or CylT007182-RA or CylT007773-RA or CylT011350-RA or CylT011599-RA or CylT011950-RA or CylT013375-RA or CylT016811-RA | -
ACOADH142_5Z8Z_m: Acyl-CoA dehydrogenase (14:2(5Z,8Z)) | (5Z,8Z)-tetradecadienoyl-CoA + FAD => (2E,5Z,8Z)-tetradecatrienoyl-CoA + FADH2 | mitochondria | - | CylT000675-RA or CylT004272-RA or CylT004328-RA or CylT007523-RA or CylT010129-RA | -
ECH143_2E5Z8Z_m: Enoyl-CoA hydratase (14:3(2E,5Z,8Z)) | (2E,5Z,8Z)-tetradecatrienoyl-CoA + H2O => 3-hydroxy-(5Z,8Z)-tetradecadienoyl-CoA | mitochondria | - | CylT003241-RA or CylT004941-RA or CylT007175-RA or CylT011443-RA or CylT013042-RA or CylT019833-RA or CylT030153-RA | -
KAT142_3OXO5Z8Z_m: Beta-ketoacyl CoA thiolase (14:2 3-oxo-(5Z,8Z)) | 3-oxo-(5Z,8Z)-tetradecadienoyl-CoA + CoA => (3Z,6Z)-dodecadienoyl-CoA + Acetyl-CoA | mitochondria | - | CylT004197-RA or CylT004305-RA or CylT007182-RA or CylT007773-RA or CylT011350-RA or CylT011599-RA or CylT011950-RA or CylT013375-RA or CylT016811-RA | -
ECOAI122_3Z6Z_m: Delta-3(Z)-Delta-2(E)-enoyl-CoA isomerase (12:2(3Z,6Z)) | (3Z,6Z)-dodecadienoyl-CoA => (2E,6Z)-dodecadienoyl-CoA | mitochondria | - | CylT001499-RA | -
ECH122_2E6Z_m: Enoyl-CoA hydratase (12:2(2E,6Z)) | (2E,6Z)-dodecadienoyl-CoA + H2O => 3-hydroxy-(6Z)-dodecenoyl-CoA | mitochondria | - | CylT003241-RA or CylT004941-RA or CylT007175-RA or CylT011443-RA or CylT013042-RA or CylT019833-RA or CylT030153-RA | -
KAT121_3OXO6Z_m: Beta-ketoacyl CoA thiolase (12:1 3-oxo-(6Z)) | 3-oxo-(6Z)-dodecenoyl-CoA + CoA => (4Z)-decenoyl-CoA + Acetyl-CoA | mitochondria | - | CylT004197-RA or CylT004305-RA or CylT007182-RA or CylT007773-RA or CylT011350-RA or CylT011599-RA or CylT011950-RA or CylT013375-RA or CylT016811-RA | -
ACOADH101_4Z_m: Acyl-CoA dehydrogenase (10:1(4Z)) | (4Z)-decenoyl-CoA + FAD => (2E,4Z)-decadienoyl-CoA + FADH2 | mitochondria | - | CylT000675-RA or CylT004272-RA or CylT004328-RA or CylT007523-RA or CylT010129-RA | -
DECOAR102_2E4Z_m: 2,4-dienoyl-CoA reductase (NADPH) (10:2(2E,4Z)) | (2E,4Z)-decadienoyl-CoA + H+ + NADPH => (3E)-decenoyl-CoA + NADP+ | mitochondria | - | CylT003832-RA or CylT004893-RA or CylT007135-RA or CylT011348-RA | -
ACOADH183_6Z9Z12Z_m: Acyl-CoA dehydrogenase (18:3(6Z,9Z,12Z)) | FAD + Gamma-linolenoyl-CoA => (2E,6Z,9Z,12Z)-octadecatetraenoyl-CoA + FADH2 | mitochondria | - | CylT000675-RA or CylT004272-RA or CylT004328-RA or CylT007523-RA or CylT010129-RA | -
ECH184_2E6Z9Z12Z_m: Enoyl-CoA hydratase (18:4(2E,6Z,9Z,12Z)) | (2E,6Z,9Z,12Z)-octadecatetraenoyl-CoA + H2O => 3-hydroxy-(6Z,9Z,12Z)-octadecatrienoyl-CoA | mitochondria | - | CylT003241-RA or CylT004941-RA or CylT007175-RA or CylT011443-RA or CylT013042-RA or CylT019833-RA or CylT030153-RA | -
KAT183_3OXO6Z9Z12Z_m: Beta-ketoacyl CoA thiolase (18:3 3-oxo-(6Z,9Z,12Z)) | 3-oxo-(6Z,9Z,12Z)-octadecatrienoyl-CoA + CoA => (4Z,7Z,10Z)-hexadecatrienoyl-CoA + Acetyl-CoA | mitochondria | - | CylT004197-RA or CylT004305-RA or CylT007182-RA or CylT007773-RA or CylT011350-RA or CylT011599-RA or CylT011950-RA or CylT013375-RA or CylT016811-RA | -
ACOADH163_4Z7Z10Z_m: Acyl-CoA dehydrogenase (16:3(4Z,7Z,10Z)) | (4Z,7Z,10Z)-hexadecatrienoyl-CoA + FAD => (2E,4Z,7Z,10Z)-hexadecatetraenoyl-CoA + FADH2 | mitochondria | - | CylT000675-RA or CylT004272-RA or CylT004328-RA or CylT007523-RA or CylT010129-RA | -
DECOAR164_2E4Z7Z10Z_m: 2,4-dienoyl-CoA reductase (NADPH) (16:4(2E,4Z,7Z,10Z)) | (2E,4Z,7Z,10Z)-hexadecatetraenoyl-CoA + H+ + NADPH => (3E,7Z,10Z)-hexadecatrienoyl-CoA + NADP+ | mitochondria | - | CylT003832-RA or CylT004893-RA or CylT007135-RA or CylT011348-RA | -
ACOADH183_9Z12Z15Z_m: Acyl-CoA dehydrogenase (18:3(9Z,12Z,15Z)) | Alpha-Linolenoyl-CoA + FAD => (2E,9Z,12Z,15Z)-octadecatetraenoyl-CoA + FADH2 | mitochondria | - | CylT000675-RA or CylT004272-RA or CylT004328-RA or CylT007523-RA or CylT010129-RA | -
ECH184_2E9Z12Z15Z_m: Enoyl-CoA hydratase (18:4(2E,9Z,12Z,15Z)) | (2E,9Z,12Z,15Z)-octadecatetraenoyl-CoA + H2O => 3-hydroxy-(9Z,12Z,15Z)-octadecatrienoyl-CoA | mitochondria | - | CylT003241-RA or CylT004941-RA or CylT007175-RA or CylT011443-RA or CylT013042-RA or CylT019833-RA or CylT030153-RA | -
KAT183_3OXO9Z12Z15Z_m: Beta-ketoacyl CoA thiolase (18:3 3-oxo-(9Z,12Z,15Z)) | 3-oxo-(9Z,12Z,15Z)-octadecatrienoyl-CoA + CoA => (7Z,10Z,13Z)-hexadecatrienoyl-CoA + Acetyl-CoA | mitochondria | - | CylT004197-RA or CylT004305-RA or CylT007182-RA or CylT007773-RA or CylT011350-RA or CylT011599-RA or CylT011950-RA or CylT013375-RA or CylT016811-RA | -
ACOADH163_7Z10Z13Z_m: Acyl-CoA dehydrogenase (16:3(7Z,10Z,13Z)) | (7Z,10Z,13Z)-hexadecatrienoyl-CoA + FAD => (2E,7Z,10Z,13Z)-hexadecatetraenoyl-CoA + FADH2 | mitochondria | - | CylT000675-RA or CylT004272-RA or CylT004328-RA or CylT007523-RA or CylT010129-RA | -
ECH164_2E7Z10Z13Z_m: Enoyl-CoA hydratase (16:4(2E,7Z,10Z,13Z)) | (2E,7Z,10Z,13Z)-hexadecatetraenoyl-CoA + H2O => 3-hydroxy-(7Z,10Z,13Z)-hexadecatrienoyl-CoA | mitochondria | - | CylT003241-RA or CylT004941-RA or CylT007175-RA or CylT011443-RA or CylT013042-RA or CylT019833-RA or CylT030153-RA | -
KAT163_3OXO7Z10Z13Z_m: Beta-ketoacyl CoA thiolase (16:3 3-oxo-(7Z,10Z,13Z)) | 3-oxo-(7Z,10Z,13Z)-hexadecatrienoyl-CoA + CoA => (5Z,8Z,11Z)-tetradecatrienoyl-CoA + Acetyl-CoA | mitochondria | - | CylT004197-RA or CylT004305-RA or CylT007182-RA or CylT007773-RA or CylT011350-RA or CylT011599-RA or CylT011950-RA or CylT013375-RA or CylT016811-RA | -
ACOADH143_5Z8Z11Z_m: Acyl-CoA dehydrogenase (14:3(5Z,8Z,11Z)) | (5Z,8Z,11Z)-tetradecatrienoyl-CoA + FAD => (2E,5Z,8Z,11Z)-tetradecatetraenoyl-CoA + FADH2 | mitochondria | - | CylT000675-RA or CylT004272-RA or CylT004328-RA or CylT007523-RA or CylT010129-RA | -
ECH144_2E5Z8Z11Z_m: Enoyl-CoA hydratase (14:4(2E,5Z,8Z,11Z)) | (2E,5Z,8Z,11Z)-tetradecatetraenoyl-CoA + H2O => 3-hydroxy-(5Z,8Z,11Z)-tetradecatrienoyl-CoA | mitochondria | - | CylT003241-RA or CylT004941-RA or CylT007175-RA or CylT011443-RA or CylT013042-RA or CylT019833-RA or CylT030153-RA | -
KAT143_3OXO5Z8Z11Z_m: Beta-ketoacyl CoA thiolase (14:3 3-oxo-(5Z,8Z,11Z)) | 3-oxo-(5Z,8Z,11Z)-tetradecatrienoyl-CoA + CoA => (3Z,6Z,9Z)-dodecatrienoyl-CoA + Acetyl-CoA | mitochondria | - | CylT004197-RA or CylT004305-RA or CylT007182-RA or CylT007773-RA or CylT011350-RA or CylT011599-RA or CylT011950-RA or CylT013375-RA or CylT016811-RA | -
ECOAI123_3Z6Z9Z_m: Delta-3(Z)-Delta-2(E)-enoyl-CoA isomerase (12:3(3Z,6Z,9Z)) | (3Z,6Z,9Z)-dodecatrienoyl-CoA => (2E,6Z,9Z)-dodecatrienoyl-CoA | mitochondria | - | CylT001499-RA | -
ECH123_2E6Z9Z_m: Enoyl-CoA hydratase (12:3(2E,6Z,9Z)) | (2E,6Z,9Z)-dodecatrienoyl-CoA + H2O => 3-hydroxy-(6Z,9Z)-dodecadienoyl-CoA | mitochondria | - | CylT003241-RA or CylT004941-RA or CylT007175-RA or CylT011443-RA or CylT013042-RA or CylT019833-RA or CylT030153-RA | -
KAT122_3OXO6Z9Z_m: Beta-ketoacyl CoA thiolase (12:2 3-oxo-(6Z,9Z)) | 3-oxo-(6Z,9Z)-dodecadienoyl-CoA + CoA => (4Z,7Z)-decadienoyl-CoA + Acetyl-CoA | mitochondria | - | CylT004197-RA or CylT004305-RA or CylT007182-RA or CylT007773-RA or CylT011350-RA or CylT011599-RA or CylT011950-RA or CylT013375-RA or CylT016811-RA | -
ACOADH102_4Z7Z_m: Acyl-CoA dehydrogenase (10:2(4Z,7Z)) | (4Z,7Z)-decadienoyl-CoA + FAD => (2E,4Z,7Z)-decatrienoyl-CoA + FADH2 | mitochondria | - | CylT000675-RA or CylT004272-RA or CylT004328-RA or CylT007523-RA or CylT010129-RA | -
DECOAR103_2E4Z7Z_m: 2,4-dienoyl-CoA reductase (NADPH) (10:3(2E,4Z,7Z)) | (2E,4Z,7Z)-decatrienoyl-CoA + H+ + NADPH => (3E,7Z)-decadienoyl-CoA + NADP+ | mitochondria | - | CylT003832-RA or CylT004893-RA or CylT007135-RA or CylT011348-RA | -
ECH102_2E7Z_m: Enoyl-CoA hydratase (10:2(2E,7Z)) | (2E,7Z)-decadienoyl-CoA + H2O => 3-hydroxy-(7Z)-decenoyl-CoA | mitochondria | - | CylT003241-RA or CylT004941-RA or CylT007175-RA or CylT011443-RA or CylT013042-RA or CylT019833-RA or CylT030153-RA | -
KAT101_3OXO7Z_m: Beta-ketoacyl CoA thiolase (10:1 3-oxo-(7Z)) | 3-oxo-(7Z)-decenoyl-CoA + CoA => (5Z)-octenoyl-CoA + Acetyl-CoA | mitochondria | - | CylT004197-RA or CylT004305-RA or CylT007182-RA or CylT007773-RA or CylT011350-RA or CylT011599-RA or CylT011950-RA or CylT013375-RA or CylT016811-RA | -
ACOADH81_5Z_m: Acyl-CoA dehydrogenase (8:1(5Z)) | (5Z)-octenoyl-CoA + FAD => (2E,5Z)-octadienoyl-CoA + FADH2 | mitochondria | - | CylT000675-RA or CylT004272-RA or CylT004328-RA or CylT007523-RA or CylT010129-RA | -
ECH82_2E5Z_m: Enoyl-CoA hydratase (8:2(2E,5Z)) | (2E,5Z)-octadienoyl-CoA + H2O => 3-hydroxy-(5Z)-octenoyl-CoA | mitochondria | - | CylT003241-RA or CylT004941-RA or CylT007175-RA or CylT011443-RA or CylT013042-RA or CylT019833-RA or CylT030153-RA | -
ACOADH161_9Z_m: Acyl-CoA dehydrogenase (16:1(9Z)) | FAD + Hexadecenoyl-CoA (n-C16:1CoA) => (2E,9Z)-hexadecadienoyl-CoA + FADH2 | mitochondria | - | CylT000675-RA or CylT004272-RA or CylT004328-RA or CylT007523-RA or CylT010129-RA | -
ECH162_2E9Z_m: Enoyl-CoA hydratase (16:2(2E,9Z)) | (2E,9Z)-hexadecadienoyl-CoA + H2O => 3-hydroxy-(9Z)-hexadecenoyl-CoA | mitochondria | - | CylT003241-RA or CylT004941-RA or CylT007175-RA or CylT011443-RA or CylT013042-RA or CylT019833-RA or CylT030153-RA | -
KAT161_3OXO9Z_m: Beta-ketoacyl CoA thiolase (16:1 3-oxo-(9Z)) | 3-oxo-(9Z)-hexadecenoyl-CoA + CoA => (7Z)-tetradecenoyl-CoA + Acetyl-CoA | mitochondria | - | CylT004197-RA or CylT004305-RA or CylT007182-RA or CylT007773-RA or CylT011350-RA or CylT011599-RA or CylT011950-RA or CylT013375-RA or CylT016811-RA | -
ACOADH141_7Z_m: Acyl-CoA dehydrogenase (14:1(7Z)) | (7Z)-tetradecenoyl-CoA + FAD => (2E,7Z)-tetradecadienoyl-CoA + FADH2 | mitochondria | - | CylT000675-RA or CylT004272-RA or CylT004328-RA or CylT007523-RA or CylT010129-RA | -
ECH142_2E7Z_m: Enoyl-CoA hydratase (14:2(2E,7Z)) | (2E,7Z)-tetradecadienoyl-CoA + H2O => 3-hydroxy-(7Z)-tetradecenoyl-CoA | mitochondria | - | CylT003241-RA or CylT004941-RA or CylT007175-RA or CylT011443-RA or CylT013042-RA or CylT019833-RA or CylT030153-RA | -
KAT141_3OXO7Z_m: Beta-ketoacyl CoA thiolase (14:1 3-oxo-(7Z)) | 3-oxo-(7Z)-tetradecenoyl-CoA + CoA => (5Z)-dodecenoyl-CoA + Acetyl-CoA | mitochondria | - | CylT004197-RA or CylT004305-RA or CylT007182-RA or CylT007773-RA or CylT011350-RA or CylT011599-RA or CylT011950-RA or CylT013375-RA or CylT016811-RA | -
ACOADH121_5Z_m: Acyl-CoA dehydrogenase (12:1(5Z)) | (5Z)-dodecenoyl-CoA + FAD => (2E,5Z)-dodecadienoyl-CoA + FADH2 | mitochondria | - | CylT000675-RA or CylT004272-RA or CylT004328-RA or CylT007523-RA or CylT010129-RA | -
ECH122_2E5Z_m: Enoyl-CoA hydratase (12:2(2E,5Z)) | (2E,5Z)-dodecadienoyl-CoA + H2O => 3-hydroxy-(5Z)-dodecenoyl-CoA | mitochondria | - | CylT003241-RA or CylT004941-RA or CylT007175-RA or CylT011443-RA or CylT013042-RA or CylT019833-RA or CylT030153-RA | -
KAT121_3OXO5Z_m: Beta-ketoacyl CoA thiolase (12:1 3-oxo-(5Z)) | 3-oxo-(5Z)-dodecenoyl-CoA + CoA => (3Z)-decenoyl-CoA + Acetyl-CoA | mitochondria | - | CylT004197-RA or CylT004305-RA or CylT007182-RA or CylT007773-RA or CylT011350-RA or CylT011599-RA or CylT011950-RA or CylT013375-RA or CylT016811-RA | -
ECOAI101_3Z_m: Delta-3(Z)-Delta-2(E)-enoyl-CoA isomerase (10:1(3Z)) | (3Z)-decenoyl-CoA => Trans-Dec-2-enoyl-CoA | mitochondria | - | CylT001499-RA | -
ECOAH4m: Enoyl-CoA hydratase (C10:0) | H2O + Trans-Dec-2-enoyl-CoA => (S)-3-Hydroxydecanoyl-CoA | mitochondria | 4.2.1.17, 4.2.1.74 | CylT003241-RA or CylT004941-RA or CylT007175-RA or CylT011443-RA or CylT013042-RA or CylT019833-RA or CylT030153-RA | -
ACOADH162_9Z12Z_m: Acyl-CoA dehydrogenase (16:2(9Z,12Z)) | (9Z,12Z)-hexadecadienyl-CoA + FAD => (2E,9Z,12Z)-hexadecatrienoyl-CoA + FADH2 | mitochondria | - | CylT000675-RA or CylT004272-RA or CylT004328-RA or CylT007523-RA or CylT010129-RA | -
ECH163_2E9Z12Z_m: Enoyl-CoA hydratase (16:3(2E,9Z,12Z)) | (2E,9Z,12Z)-hexadecatrienoyl-CoA + H2O => 3-hydroxy-(9Z,12Z)-hexadecadienoyl-CoA | mitochondria | - | CylT003241-RA or CylT004941-RA or CylT007175-RA or CylT011443-RA or CylT013042-RA or CylT019833-RA or CylT030153-RA | -
KAT162_3OXO9Z12Z_m: Beta-ketoacyl CoA thiolase (16:2 3-oxo-(9Z,12Z)) | 3-oxo-(9Z,12Z)-hexadecadienoyl-CoA + CoA => (7Z,10Z)-tetradecadienoyl-CoA + Acetyl-CoA | mitochondria | - | CylT004197-RA or CylT004305-RA or CylT007182-RA or CylT007773-RA or CylT011350-RA or CylT011599-RA or CylT011950-RA or CylT013375-RA or CylT016811-RA | -
ACOADH142_7Z10Z_m: Acyl-CoA dehydrogenase (14:2(7Z,10Z)) | (7Z,10Z)-tetradecadienoyl-CoA + FAD => (2E,7Z,10Z)-tetradecatrienoyl-CoA + FADH2 | mitochondria | - | CylT000675-RA or CylT004272-RA or CylT004328-RA or CylT007523-RA or CylT010129-RA | -
ECH143_2E7Z10Z_m: Enoyl-CoA hydratase (14:3(2E,7Z,10Z)) | (2E,7Z,10Z)-tetradecatrienoyl-CoA + H2O => 3-hydroxy-(7Z,10Z)-tetradecadienoyl-CoA | mitochondria | - | CylT003241-RA or CylT004941-RA or CylT007175-RA or CylT011443-RA or CylT013042-RA or CylT019833-RA or CylT030153-RA | -
KAT142_3OXO7Z10Z_m: Beta-ketoacyl CoA thiolase (14:2 3-oxo-(7Z,10Z)) | 3-oxo-(7Z,10Z)-tetradecadienoyl-CoA + CoA => (5Z,8Z)-dodecadienoyl-CoA + Acetyl-CoA | mitochondria | - | CylT004197-RA or CylT004305-RA or CylT007182-RA or CylT007773-RA or CylT011350-RA or CylT011599-RA or CylT011950-RA or CylT013375-RA or CylT016811-RA | -
ACOADH122_5Z8Z_m: Acyl-CoA dehydrogenase (12:2(5Z,8Z)) | (5Z,8Z)-dodecadienoyl-CoA + FAD => (2E,5Z,8Z)-dodecatrienoyl-CoA + FADH2 | mitochondria | - | CylT000675-RA or CylT004272-RA or CylT004328-RA or CylT007523-RA or CylT010129-RA | -
ECH123_2E5Z8Z_m: Enoyl-CoA hydratase (12:3(2E,5Z,8Z)) | (2E,5Z,8Z)-dodecatrienoyl-CoA + H2O => 3-hydroxy-(5Z,8Z)-dodecadienoyl-CoA | mitochondria | - | CylT003241-RA or CylT004941-RA or CylT007175-RA or CylT011443-RA or CylT013042-RA or CylT019833-RA or CylT030153-RA | -
KAT122_3OXO5Z8Z_m: Beta-ketoacyl CoA thiolase (12:2 3-oxo-(5Z,8Z)) | 3-oxo-(5Z,8Z)-dodecadienoyl-CoA + CoA => (3Z,6Z)-decadienoyl-CoA + Acetyl-CoA | mitochondria | - | CylT004197-RA or CylT004305-RA or CylT007182-RA or CylT007773-RA or CylT011350-RA or CylT011599-RA or CylT011950-RA or CylT013375-RA or CylT016811-RA | -
ECOAI102_3Z6Z_m: Delta-3(Z)-Delta-2(E)-enoyl-CoA isomerase (10:2(3Z,6Z)) | (3Z,6Z)-decadienoyl-CoA => (2E,6Z)-decadienoyl-CoA | mitochondria | - | CylT001499-RA | -
ECH102_2E6Z_m: Enoyl-CoA hydratase (10:2(2E,6Z)) | (2E,6Z)-decadienoyl-CoA + H2O => 3-hydroxy-(6Z)-decenoyl-CoA | mitochondria | - | CylT003241-RA or CylT004941-RA or CylT007175-RA or CylT011443-RA or CylT013042-RA or CylT019833-RA or CylT030153-RA | -
KAT101_3OXO6Z_m: Beta-ketoacyl CoA thiolase (10:1 3-oxo-(6Z)) | 3-oxo-(6Z)-decenoyl-CoA + CoA => (4Z)-octenoyl-CoA + Acetyl-CoA | mitochondria | - | CylT004197-RA or CylT004305-RA or CylT007182-RA or CylT007773-RA or CylT011350-RA or CylT011599-RA or CylT011950-RA or CylT013375-RA or CylT016811-RA | -
ACOADH81_4Z_m: Acyl-CoA dehydrogenase (8:1(4Z)) | (4Z)-octenoyl-CoA + FAD => (2E,4Z)-octadienoyl-CoA + FADH2 | mitochondria | - | CylT000675-RA or CylT004272-RA or CylT004328-RA or CylT007523-RA or CylT010129-RA | -
DECOAR82_2E4Z_m: 2,4-dienoyl-CoA reductase (NADPH) (8:2(2E,4Z)) | (2E,4Z)-octadienoyl-CoA + H+ + NADPH => (3E)-octenoyl-CoA + NADP+ | mitochondria | - | CylT003832-RA or CylT004893-RA or CylT007135-RA or CylT011348-RA | -
ACOADH163_6Z9Z12Z_m: Acyl-CoA dehydrogenase (16:3(6Z,9Z,12Z)) | (6Z,9Z,12Z)-hexadecatrienoyl-CoA (C16:3) + FAD => (2E,6Z,9Z,12Z)-hexadecatetraenoyl-CoA + FADH2 | mitochondria | - | CylT000675-RA or CylT004272-RA or CylT004328-RA or CylT007523-RA or CylT010129-RA | -
ECH164_2E6Z9Z12Z_m: Enoyl-CoA hydratase (16:4(2E,6Z,9Z,12Z)) | (2E,6Z,9Z,12Z)-hexadecatetraenoyl-CoA + H2O => 3-hydroxy-(6Z,9Z,12Z)-hexadecatrienoyl-CoA | mitochondria | - | CylT003241-RA or CylT004941-RA or CylT007175-RA or CylT011443-RA or CylT013042-RA or CylT019833-RA or CylT030153-RA | -
KAT163_3OXO6Z9Z12Z_m: Beta-ketoacyl CoA thiolase (16:3 3-oxo-(6Z,9Z,12Z)) | 3-oxo-(6Z,9Z,12Z)-hexadecatrienoyl-CoA + CoA => (4Z,7Z,10Z)-tetradecatrienoyl-CoA + Acetyl-CoA | mitochondria | - | CylT004197-RA or CylT004305-RA or CylT007182-RA or CylT007773-RA or CylT011350-RA or CylT011599-RA or CylT011950-RA or CylT013375-RA or CylT016811-RA | -
ACOADH143_4Z7Z10Z_m: Acyl-CoA dehydrogenase (14:3(4Z,7Z,10Z)) | (4Z,7Z,10Z)-tetradecatrienoyl-CoA + FAD => (2E,4Z,7Z,10Z)-tetradecatetraenoyl-CoA + FADH2 | mitochondria | - | CylT000675-RA or CylT004272-RA or CylT004328-RA or CylT007523-RA or CylT010129-RA | -
DECOAR144_2E4Z7Z10Z_m: 2,4-dienoyl-CoA reductase (NADPH) (14:4(2E,4Z,7Z,10Z)) | (2E,4Z,7Z,10Z)-tetradecatetraenoyl-CoA + H+ + NADPH => (3E,7Z,10Z)-tetradecatrienoyl-CoA + NADP+ | mitochondria | - | CylT003832-RA or CylT004893-RA or CylT007135-RA or CylT011348-RA | -
ACOADH164_6Z9Z12Z15Z_m: Acyl-CoA dehydrogenase (16:4(6Z,9Z,12Z,15Z)) | (6Z,9Z,12Z,15Z)-hexadecatetraenoyl-CoA (C16:4) + FAD => (2E,6Z,9Z,12Z,15Z)-hexadecapentaenoyl-CoA + FADH2 | mitochondria | - | CylT000675-RA or CylT004272-RA or CylT004328-RA or CylT007523-RA or CylT010129-RA | -
ECH165_2E6Z9Z12Z15Z_m: Enoyl-CoA hydratase (16:5(2E,6Z,9Z,12Z,15Z)) | (2E,6Z,9Z,12Z,15Z)-hexadecapentaenoyl-CoA + H2O => 3-hydroxy-(6Z,9Z,12Z,15Z)-hexadecatetraenoyl-CoA | mitochondria | - | CylT003241-RA or CylT004941-RA or CylT007175-RA or CylT011443-RA or CylT013042-RA or CylT019833-RA or CylT030153-RA | -
KAT164_3OXO6Z9Z12Z15Z_m: Beta-ketoacyl CoA thiolase (16:4 3-oxo-(6Z,9Z,12Z,15Z)) | 3-oxo-(6Z,9Z,12Z,15Z)-hexadecatetraenoyl-CoA + CoA => (4Z,7Z,10Z,13Z)-tetradecatetraenoyl-CoA + Acetyl-CoA | mitochondria | - | CylT004197-RA or CylT004305-RA or CylT007182-RA or CylT007773-RA or CylT011350-RA or CylT011599-RA or CylT011950-RA or CylT013375-RA or CylT016811-RA | -
ACOADH144_4Z7Z10Z13Z_m: Acyl-CoA dehydrogenase (14:4(4Z,7Z,10Z,13Z)) | (4Z,7Z,10Z,13Z)-tetradecatetraenoyl-CoA + FAD => (2E,4Z,7Z,10Z,13Z)-tetradecapentaenoyl-CoA + FADH2 | mitochondria | - | CylT000675-RA or CylT004272-RA or CylT004328-RA or CylT007523-RA or CylT010129-RA | -
DECOAR145_2E4Z7Z10Z13Z_m: 2,4-dienoyl-CoA reductase (NADPH) (14:5(2E,4Z,7Z,10Z,13Z)) | (2E,4Z,7Z,10Z,13Z)-tetradecapentaenoyl-CoA + H+ + NADPH => (3E,7Z,10Z,13Z)-tetradecatetraenoyl-CoA + NADP+ | mitochondria | - | CylT003832-RA or CylT004893-RA or CylT007135-RA or CylT011348-RA | -
ECH144_2E7Z10Z13Z_m: Enoyl-CoA hydratase (14:4(2E,7Z,10Z,13Z)) | (2E,7Z,10Z,13Z)-tetradecatetraenoyl-CoA + H2O => 3-hydroxy-(7Z,10Z,13Z)-tetradecatrienoyl-CoA | mitochondria | - | CylT003241-RA or CylT004941-RA or CylT007175-RA or CylT011443-RA or CylT013042-RA or CylT019833-RA or CylT030153-RA | -
KAT143_3OXO7Z10Z13Z_m: Beta-ketoacyl CoA thiolase (14:3 3-oxo-(7Z,10Z,13Z)) | 3-oxo-(7Z,10Z,13Z)-tetradecatrienoyl-CoA + CoA => (5Z,8Z,11Z)-dodecatrienoyl-CoA + Acetyl-CoA | mitochondria | - | CylT004197-RA or CylT004305-RA or CylT007182-RA or CylT007773-RA or CylT011350-RA or CylT011599-RA or CylT011950-RA or CylT013375-RA or CylT016811-RA | -
ACOADH123_5Z8Z11Z_m: Acyl-CoA dehydrogenase (12:3(5Z,8Z,11Z)) | (5Z,8Z,11Z)-dodecatrienoyl-CoA + FAD => (2E,5Z,8Z,11Z)-dodecatetraenoyl-CoA + FADH2 | mitochondria | - | CylT000675-RA or CylT004272-RA or CylT004328-RA or CylT007523-RA or CylT010129-RA | -
ECH124_2E5Z8Z11Z_m: Enoyl-CoA hydratase (12:4(2E,5Z,8Z,11Z)) | (2E,5Z,8Z,11Z)-dodecatetraenoyl-CoA + H2O => 3-hydroxy-(5Z,8Z,11Z)-dodecatrienoyl-CoA | mitochondria | - | CylT003241-RA or CylT004941-RA or CylT007175-RA or CylT011443-RA or CylT013042-RA or CylT019833-RA or CylT030153-RA | -
KAT123_3OXO5Z8Z11Z_m: Beta-ketoacyl CoA thiolase (12:3 3-oxo-(5Z,8Z,11Z)) | 3-oxo-(5Z,8Z,11Z)-dodecatrienoyl-CoA + CoA => (3Z,6Z,9Z)-decatrienoyl-CoA + Acetyl-CoA | mitochondria | - | CylT004197-RA or CylT004305-RA or CylT007182-RA or CylT007773-RA or CylT011350-RA or CylT011599-RA or CylT011950-RA or CylT013375-RA or CylT016811-RA | -
ECOAI103_3Z6Z9Z_m: Delta-3(Z)-Delta-2(E)-enoyl-CoA isomerase (10:3(3Z,6Z,9Z)) | (3Z,6Z,9Z)-decatrienoyl-CoA => (2E,6Z,9Z)-decatrienoyl-CoA | mitochondria | - | CylT001499-RA | -
ECH103_2E6Z9Z_m: Enoyl-CoA hydratase (10:3(2E,6Z,9Z)) | (2E,6Z,9Z)-decatrienoyl-CoA + H2O => 3-hydroxy-(6Z,9Z)-decadienoyl-CoA | mitochondria | - | CylT003241-RA or CylT004941-RA or CylT007175-RA or CylT011443-RA or CylT013042-RA or CylT019833-RA or CylT030153-RA | -
KAT102_3OXO6Z9Z_m: Beta-ketoacyl CoA thiolase (10:2 3-oxo-(6Z,9Z)) | 3-oxo-(6Z,9Z)-decadienoyl-CoA + CoA => (4Z,7Z)-octadienoyl-CoA + Acetyl-CoA | mitochondria | - | CylT004197-RA or CylT004305-RA or CylT007182-RA or CylT007773-RA or CylT011350-RA or CylT011599-RA or CylT011950-RA or CylT013375-RA or CylT016811-RA | -
ACOADH82_4Z7Z_m: Acyl-CoA dehydrogenase (8:2(4Z,7Z)) | (4Z,7Z)-octadienoyl-CoA + FAD => (2E,4Z,7Z)-octatrienoyl-CoA + FADH2 | mitochondria | - | CylT000675-RA or CylT004272-RA or CylT004328-RA or CylT007523-RA or CylT010129-RA | -
DECOAR83_2E4Z7Z_m: 2,4-dienoyl-CoA reductase (NADPH) (8:3(2E,4Z,7Z)) | (2E,4Z,7Z)-octatrienoyl-CoA + H+ + NADPH => (3E,7Z)-octadienoyl-CoA + NADP+ | mitochondria | - | CylT003832-RA or CylT004893-RA or CylT007135-RA or CylT011348-RA | -
ECH82_2E7Z_m: Enoyl-CoA hydratase (8:2(2E,7Z)) | (2E,7Z)-octadienoyl-CoA + H2O => 3-hydroxy-(7Z)-octenoyl-CoA | mitochondria | - | CylT003241-RA or CylT004941-RA or CylT007175-RA or CylT011443-RA or CylT013042-RA or CylT019833-RA or CylT030153-RA | -
KAT81_3OXO7Z_m: Beta-ketoacyl CoA thiolase (8:1 3-oxo-(7Z)) | 3-oxo-(7Z)-octenoyl-CoA + CoA => (5Z)-hexenoyl-CoA + Acetyl-CoA | mitochondria | - | CylT004197-RA or CylT004305-RA or CylT007182-RA or CylT007773-RA or CylT011350-RA or CylT011599-RA or CylT011950-RA or CylT013375-RA or CylT016811-RA | -
ACOADH61_5Z_m: Acyl-CoA dehydrogenase (6:1(5Z)) | (5Z)-hexenoyl-CoA + FAD => (2E,5Z)-hexadienoyl-CoA + FADH2 | mitochondria | - | CylT000675-RA or CylT004272-RA or CylT004328-RA or CylT007523-RA or CylT010129-RA | -
ECH62_2E5Z_m: Enoyl-CoA hydratase (6:2(2E,5Z)) | (2E,5Z)-hexadienoyl-CoA + H2O => 3-hydroxy-(5Z)-hexenoyl-CoA | mitochondria | - | CylT003241-RA or CylT004941-RA or CylT007175-RA or CylT011443-RA or CylT013042-RA or CylT019833-RA or CylT030153-RA | -
KAT61_3OXO5Z_m: Beta-ketoacyl CoA thiolase (6:1 3-oxo-(5Z)) | 3-oxo-(5Z)-hexenoyl-CoA + CoA => Acetyl-CoA + Vinylacetyl-CoA | mitochondria | - | CylT004197-RA or CylT004305-RA or CylT007182-RA or CylT007773-RA or CylT011350-RA or CylT011599-RA or CylT011950-RA or CylT013375-RA or CylT016811-RA | -

Genes: CylT008045-RA, CylT029611-RA, CylT008413-RA, CylT010513-RA, CylT024960-RA, CylT000675-RA, CylT004272-RA, CylT004328-RA, CylT007523-RA, CylT010129-RA, CylT003241-RA, CylT004941-RA, CylT007175-RA, CylT011443-RA, CylT013042-RA, CylT019833-RA, CylT030153-RA, CylT004197-RA, CylT004305-RA, CylT007182-RA, CylT007773-RA, CylT011350-RA, CylT011599-RA, CylT011950-RA, CylT013375-RA, CylT016811-RA, CylT001499-RA, CylT003832-RA, CylT004893-RA, CylT007135-RA, CylT011348-RA, CylT007607-RA, CylT007777-RA, CylT010871-RA, CylT013040-RA, CylT001314-RA